One subsystem of blankName (saracardoso/Metabolic_Models), a genome-scale metabolic model of Homo sapiens: 118 reactions and 107 genes.

1. MAR00931, EC 1.14.14.1
   arachidonate + H+ + NADPH + O2 -> 7-HETE + H2O + NADP+  (cytosol)
   Genes: CYP3A43 or CYP2D6 or CYP3A5 or CYP2C18 or CYP2E1 or CYP2J2 or CYP19A1 or CYP1B1 or CYP2C9 or CYP2C8 or CYP1A1 or CYP1A2 or CYP4B1 or CYP2U1 or CYP3A4 or CYP3A7 or CYP2C19 or CYP2S1 or CYP4F11 or CYP4Z1 or CYP4F12 or CYP4X1 or CYP4F8 or CYP2B6 or CYP2F1 or CYP2A13 or CYP2A7 or CYP2A6 or CYP3A7-CYP3A51P

2. MAR00932, EC 1.14.14.1
   arachidonate + H+ + NADPH + O2 -> 8-HETE + H2O + NADP+  (cytosol)
   Genes: CYP3A43 or CYP2D6 or CYP3A5 or CYP2C18 or CYP2E1 or CYP2J2 or CYP19A1 or CYP1B1 or CYP2C9 or CYP2C8 or CYP1A1 or CYP1A2 or CYP4B1 or CYP2U1 or CYP3A4 or CYP3A7 or CYP2C19 or CYP2S1 or CYP4F11 or CYP4Z1 or CYP4F12 or CYP4X1 or CYP4F8 or CYP2B6 or CYP2F1 or CYP2A13 or CYP2A7 or CYP2A6 or CYP3A7-CYP3A51P

3. MAR00933, EC 1.14.14.1
   arachidonate + H+ + NADPH + O2 -> 9-HETE + H2O + NADP+  (cytosol)
   Genes: CYP3A43 or CYP2D6 or CYP3A5 or CYP2C18 or CYP2E1 or CYP2J2 or CYP19A1 or CYP1B1 or CYP2C9 or CYP2C8 or CYP1A1 or CYP1A2 or CYP4B1 or CYP2U1 or CYP3A4 or CYP3A7 or CYP2C19 or CYP2S1 or CYP4F11 or CYP4Z1 or CYP4F12 or CYP4X1 or CYP4F8 or CYP2B6 or CYP2F1 or CYP2A13 or CYP2A7 or CYP2A6 or CYP3A7-CYP3A51P

4. MAR00934, EC 1.14.14.1
   arachidonate + H+ + NADPH + O2 -> 10-HETE + H2O + NADP+  (cytosol)
   Genes: CYP3A43 or CYP2D6 or CYP3A5 or CYP2C18 or CYP2E1 or CYP2J2 or CYP19A1 or CYP1B1 or CYP2C9 or CYP2C8 or CYP1A1 or CYP1A2 or CYP4B1 or CYP2U1 or CYP3A4 or CYP3A7 or CYP2C19 or CYP2S1 or CYP4F11 or CYP4Z1 or CYP4F12 or CYP4X1 or CYP4F8 or CYP2B6 or CYP2F1 or CYP2A13 or CYP2A7 or CYP2A6 or CYP3A7-CYP3A51P

5. MAR00935, EC 1.14.14.1
   arachidonate + H+ + NADPH + O2 -> 11-HETE + H2O + NADP+  (cytosol)
   Genes: CYP3A43 or CYP2D6 or CYP3A5 or CYP2C18 or CYP2E1 or CYP2J2 or CYP19A1 or CYP1B1 or CYP2C9 or CYP2C8 or CYP1A1 or CYP1A2 or CYP4B1 or CYP2U1 or CYP3A4 or CYP3A7 or CYP2C19 or CYP2S1 or CYP4F11 or CYP4Z1 or CYP4F12 or CYP4X1 or CYP4F8 or CYP2B6 or CYP2F1 or CYP2A13 or CYP2A7 or CYP2A6 or CYP3A7-CYP3A51P

6. MAR00936, EC 1.14.14.1
   arachidonate + H+ + NADPH + O2 -> 13-HETE + H2O + NADP+  (cytosol)
   Genes: CYP3A43 or CYP2D6 or CYP3A5 or CYP2C18 or CYP2E1 or CYP2J2 or CYP19A1 or CYP1B1 or CYP2C9 or CYP2C8 or CYP1A1 or CYP1A2 or CYP4B1 or CYP2U1 or CYP3A4 or CYP3A7 or CYP2C19 or CYP2S1 or CYP4F11 or CYP4Z1 or CYP4F12 or CYP4X1 or CYP4F8 or CYP2B6 or CYP2F1 or CYP2A13 or CYP2A7 or CYP2A6 or CYP3A7-CYP3A51P

7. MAR00937, EC 1.14.14.1
   arachidonate + H+ + NADPH + O2 -> 16(R)-HETE + H2O + NADP+  (cytosol)
   Genes: CYP3A43 or CYP2D6 or CYP3A5 or CYP2C18 or CYP2E1 or CYP2J2 or CYP19A1 or CYP1B1 or CYP2C9 or CYP2C8 or CYP1A1 or CYP1A2 or CYP4B1 or CYP2U1 or CYP3A4 or CYP3A7 or CYP2C19 or CYP2S1 or CYP4F11 or CYP4Z1 or CYP4F12 or CYP4X1 or CYP4F8 or CYP2B6 or CYP2F1 or CYP2A13 or CYP2A7 or CYP2A6

8. MAR00938, EC 1.14.14.1
   arachidonate + H+ + NADPH + O2 -> 17-HETE + H2O + NADP+  (cytosol)
   Genes: CYP3A43 or CYP2D6 or CYP3A5 or CYP2C18 or CYP2E1 or CYP2J2 or CYP19A1 or CYP1B1 or CYP2C9 or CYP2C8 or CYP1A1 or CYP1A2 or CYP4B1 or CYP2U1 or CYP3A4 or CYP3A7 or CYP2C19 or CYP2S1 or CYP4F11 or CYP4Z1 or CYP4F12 or CYP4X1 or CYP4F8 or CYP2B6 or CYP2F1 or CYP2A13 or CYP2A7 or CYP2A6 or CYP3A7-CYP3A51P

9. MAR00939, EC 1.14.14.1
   arachidonate + H+ + NADPH + O2 -> 18-HETE + H2O + NADP+  (cytosol)
   Genes: CYP3A43 or CYP2D6 or CYP3A5 or CYP2C18 or CYP2E1 or CYP2J2 or CYP19A1 or CYP1B1 or CYP2C9 or CYP2C8 or CYP1A1 or CYP1A2 or CYP4B1 or CYP2U1 or CYP3A4 or CYP3A7 or CYP2C19 or CYP2S1 or CYP4F11 or CYP4Z1 or CYP4F12 or CYP4X1 or CYP4F8 or CYP2B6 or CYP2F1 or CYP2A13 or CYP2A7 or CYP2A6 or CYP3A7-CYP3A51P

10. MAR00940, EC 1.14.14.1
   arachidonate + H+ + NADPH + O2 -> 19(S)-HETE + H2O + NADP+  (cytosol)
   Genes: CYP3A43 or CYP2D6 or CYP3A5 or CYP2C18 or CYP2E1 or CYP2J2 or CYP19A1 or CYP1B1 or CYP2C9 or CYP2C8 or CYP1A1 or CYP1A2 or CYP4B1 or CYP2U1 or CYP3A4 or CYP3A7 or CYP2C19 or CYP2S1 or CYP4F11 or CYP4Z1 or CYP4F12 or CYP4X1 or CYP4F8 or CYP2B6 or CYP2F1 or CYP2A13 or CYP2A7 or CYP2A6

11. MAR00941, EC 1.14.15.3
   arachidonate + H+ + NADPH + O2 -> 20-hydroxy-arachidonate + H2O + NADP+  (cytosol)
   Genes: CYP4A22 or CYP4A11 Closed in the default model.

12. MAR00942, EC 1.14.14.1
   arachidonate + H+ + NADPH + O2 -> 5,6-EET + H2O + NADP+  (cytosol)
   Genes: CYP3A43 or CYP2D6 or CYP3A5 or CYP2C18 or CYP2E1 or CYP2J2 or CYP19A1 or CYP1B1 or CYP2C9 or CYP2C8 or CYP1A1 or CYP1A2 or CYP4B1 or CYP2U1 or CYP3A4 or CYP3A7 or CYP2C19 or CYP2S1 or CYP4F11 or CYP4Z1 or CYP4F12 or CYP4X1 or CYP4F8 or CYP2B6 or CYP2F1 or CYP2A13 or CYP2A7 or CYP2A6 Closed in the default model.

13. MAR00945, EC 3.3.2.9, 3.3.2.10
   5,6-EET + H2O -> 5,6-DHET  (cytosol)
   Genes: EPHX2 or EPHX1

14. MAR00943, EC 1.14.14.1
   arachidonate + FADH2 + O2 -> 5,6-EET + FAD + H2O  (cytosol)
   Genes: CYP3A43 or CYP2D6 or CYP3A5 or CYP2C18 or CYP2E1 or CYP2J2 or CYP19A1 or CYP1B1 or CYP2C9 or CYP2C8 or CYP1A1 or CYP1A2 or CYP4B1 or CYP2U1 or CYP3A4 or CYP3A7 or CYP2C19 or CYP2S1 or CYP4F11 or CYP4Z1 or CYP4F12 or CYP4X1 or CYP4F8 or CYP2B6 or CYP2F1 or CYP2A13 or CYP2A7 or CYP2A6 or CYP3A7-CYP3A51P
   Evidence: PMID 8651708 Closed in the default model.

15. MAR00944, EC 1.14.14.1
   arachidonate + FADH2 + O2 -> 5,6-EET + FAD + H2O  (endoplasmic reticulum)
   Genes: CYP3A43 or CYP2D6 or CYP3A5 or CYP2C18 or CYP2E1 or CYP2J2 or CYP19A1 or CYP1B1 or CYP2C9 or CYP2C8 or CYP1A1 or CYP1A2 or CYP4B1 or CYP2U1 or CYP3A4 or CYP3A7 or CYP2C19 or CYP2S1 or CYP4F11 or CYP4Z1 or CYP4F12 or CYP4X1 or CYP4F8 or CYP2B6 or CYP2F1 or CYP2A13 or CYP2A7 or CYP2A6 or CYP3A7-CYP3A51P
   Evidence: PMID 8651708

16. MAR00946, EC 1.14.14.1
   arachidonate + H+ + NADPH + O2 -> 8,9-EET + H2O + NADP+  (cytosol)
   Genes: CYP3A43 or CYP2D6 or CYP3A5 or CYP2C18 or CYP2E1 or CYP2J2 or CYP19A1 or CYP1B1 or CYP2C9 or CYP2C8 or CYP1A1 or CYP1A2 or CYP4B1 or CYP2U1 or CYP3A4 or CYP3A7 or CYP2C19 or CYP2S1 or CYP4F11 or CYP4Z1 or CYP4F12 or CYP4X1 or CYP4F8 or CYP2B6 or CYP2F1 or CYP2A13 or CYP2A7 or CYP2A6 Closed in the default model.

17. MAR00949, EC 3.3.2.9, 3.3.2.10
   8,9-EET + H2O -> 8,9-DHET  (cytosol)
   Genes: EPHX2 or EPHX1

18. MAR00947, EC 1.14.14.1
   arachidonate + FADH2 + O2 -> 8,9-EET + FAD + H2O  (cytosol)
   Genes: CYP3A43 or CYP2D6 or CYP3A5 or CYP2C18 or CYP2E1 or CYP2J2 or CYP19A1 or CYP1B1 or CYP2C9 or CYP2C8 or CYP1A1 or CYP1A2 or CYP4B1 or CYP2U1 or CYP3A4 or CYP3A7 or CYP2C19 or CYP2S1 or CYP4F11 or CYP4Z1 or CYP4F12 or CYP4X1 or CYP4F8 or CYP2B6 or CYP2F1 or CYP2A13 or CYP2A7 or CYP2A6 or CYP3A7-CYP3A51P
   Evidence: PMID 8651708 Closed in the default model.

19. MAR00948, EC 1.14.14.1
   arachidonate + FADH2 + O2 -> 8,9-EET + FAD + H2O  (endoplasmic reticulum)
   Genes: CYP3A43 or CYP2D6 or CYP3A5 or CYP2C18 or CYP2E1 or CYP2J2 or CYP19A1 or CYP1B1 or CYP2C9 or CYP2C8 or CYP1A1 or CYP1A2 or CYP4B1 or CYP2U1 or CYP3A4 or CYP3A7 or CYP2C19 or CYP2S1 or CYP4F11 or CYP4Z1 or CYP4F12 or CYP4X1 or CYP4F8 or CYP2B6 or CYP2F1 or CYP2A13 or CYP2A7 or CYP2A6 or CYP3A7-CYP3A51P
   Evidence: PMID 8651708

20. MAR00950, EC 1.14.14.1
   arachidonate + H+ + NADPH + O2 -> 11,12-EET + H2O + NADP+  (cytosol)
   Genes: CYP3A43 or CYP2D6 or CYP3A5 or CYP2C18 or CYP2E1 or CYP2J2 or CYP19A1 or CYP1B1 or CYP2C9 or CYP2C8 or CYP1A1 or CYP1A2 or CYP4B1 or CYP2U1 or CYP3A4 or CYP3A7 or CYP2C19 or CYP2S1 or CYP4F11 or CYP4Z1 or CYP4F12 or CYP4X1 or CYP4F8 or CYP2B6 or CYP2F1 or CYP2A13 or CYP2A7 or CYP2A6 Closed in the default model.

21. MAR00953, EC 3.3.2.9, 3.3.2.10
   11,12-EET + H2O -> 11,12-DHET  (cytosol)
   Genes: EPHX2 or EPHX1

22. MAR01065, EC 1.1.1.35, 1.3.3.6, 2.3.1.154, 2.3.1.16, 3.1.2.2, 4.2.1.17, 5.1.99.4, 6.2.1.-
   11,12-EET + ATP + CoA + 2 H2O + NAD+ + O2 -> 9,10-epoxy-(6Z,12Z)-octadecadienoic acid + acetyl-CoA + AMP + H2O2 + NADH + PPi  (cytosol)
   Genes: ACAA1 or HSD17B10 or HADHA or ACOX3 or ACOT7 or ACOT8 or ACOT2 or ECHS1 or SLC27A1 or HSD17B4 or BAAT or HADHB or HADH or SLC27A2 or SLC27A3 or AASDH or ACOX1 or ACSF2 or SLC27A4 or ACAA2 or ACSF3 or ACOT4 or ACOT1 or AMACR

23. MAR01066, EC 1.1.1.35, 1.3.3.6, 2.3.1.154, 2.3.1.16, 3.1.2.2, 4.2.1.17, 5.1.99.4, 6.2.1.-
   9,10-epoxy-(6Z,12Z)-octadecadienoic acid + ATP + CoA + 2 H2O + NAD+ + O2 -> 7,8-epoxy-(4Z,10Z)-hexadecadienoic acid + acetyl-CoA + AMP + 2 H+ + H2O2 + NADH + PPi  (cytosol)
   Genes: ACAA1 or HSD17B10 or HADHA or ACOX3 or ACOT7 or ACOT8 or ACOT2 or ECHS1 or SLC27A1 or HSD17B4 or BAAT or HADHB or HADH or SLC27A2 or SLC27A3 or AASDH or ACOX1 or ACSF2 or SLC27A4 or ACAA2 or ACSF3 or ACOT4 or ACOT1 or AMACR

24. MAR01067, EC 1.1.1.35, 1.3.3.6, 2.3.1.154, 2.3.1.16, 3.1.2.2, 4.2.1.17, 5.1.99.4, 6.2.1.-
   7,8-epoxy-(4Z,10Z)-hexadecadienoic acid + ATP + CoA + 2 H2O + NAD+ + O2 -> 5,6-epoxy-(8Z)-tetradecenoic acid + acetyl-CoA + AMP + H2O2 + NADH + PPi  (cytosol)
   Genes: ACAA1 or HSD17B10 or HADHA or ACOX3 or ACOT7 or ACOT8 or ACOT2 or ECHS1 or SLC27A1 or HSD17B4 or BAAT or HADHB or HADH or SLC27A2 or SLC27A3 or AASDH or ACOX1 or ACSF2 or SLC27A4 or ACAA2 or ACSF3 or ACOT4 or ACOT1 or AMACR

25. MAR00951, EC 1.14.14.1
   arachidonate + FADH2 + O2 -> 11,12-EET + FAD + H2O  (cytosol)
   Genes: CYP3A43 or CYP2D6 or CYP3A5 or CYP2C18 or CYP2E1 or CYP2J2 or CYP19A1 or CYP1B1 or CYP2C9 or CYP2C8 or CYP1A1 or CYP1A2 or CYP4B1 or CYP2U1 or CYP3A4 or CYP3A7 or CYP2C19 or CYP2S1 or CYP4F11 or CYP4Z1 or CYP4F12 or CYP4X1 or CYP4F8 or CYP2B6 or CYP2F1 or CYP2A13 or CYP2A7 or CYP2A6 or CYP3A7-CYP3A51P
   Evidence: PMID 8651708 Closed in the default model.

26. MAR00954, EC 1.14.14.1
   arachidonate + H+ + NADPH + O2 -> 14,15-EET + H2O + NADP+  (cytosol)
   Genes: CYP3A43 or CYP2D6 or CYP3A5 or CYP2C18 or CYP2E1 or CYP2J2 or CYP19A1 or CYP1B1 or CYP2C9 or CYP2C8 or CYP1A1 or CYP1A2 or CYP4B1 or CYP2U1 or CYP3A4 or CYP3A7 or CYP2C19 or CYP2S1 or CYP4F11 or CYP4Z1 or CYP4F12 or CYP4X1 or CYP4F8 or CYP2B6 or CYP2F1 or CYP2A13 or CYP2A7 or CYP2A6 Closed in the default model.

27. MAR00957, EC 3.3.2.9, 3.3.2.10
   14,15-EET + H2O -> 14,15-DHET  (cytosol)
   Genes: EPHX2 or EPHX1

28. MAR01068, EC 1.1.1.35, 1.3.3.6, 2.3.1.154, 2.3.1.16, 3.1.2.2, 4.2.1.17, 5.1.99.4, 6.2.1.-
   14,15-EET + ATP + CoA + 2 H2O + NAD+ + O2 -> 12,13-epoxy-(6Z,9Z)-octadecadienoic acid + acetyl-CoA + AMP + H2O2 + NADH + PPi  (cytosol)
   Genes: ACAA1 or HSD17B10 or HADHA or ACOX3 or ACOT7 or ACOT8 or ACOT2 or ECHS1 or SLC27A1 or HSD17B4 or BAAT or HADHB or HADH or SLC27A2 or SLC27A3 or AASDH or ACOX1 or ACSF2 or SLC27A4 or ACAA2 or ACSF3 or ACOT4 or ACOT1 or AMACR

29. MAR01069, EC 1.1.1.35, 1.3.3.6, 2.3.1.154, 2.3.1.16, 3.1.2.2, 4.2.1.17, 5.1.99.4, 6.2.1.-
   12,13-epoxy-(6Z,9Z)-octadecadienoic acid + ATP + CoA + 2 H2O + NAD+ + O2 -> 10,11-epoxy-(4Z,7Z)-hexadecadienoic acid + acetyl-CoA + AMP + 2 H+ + H2O2 + NADH + PPi  (cytosol)
   Genes: ACAA1 or HSD17B10 or HADHA or ACOX3 or ACOT7 or ACOT8 or ACOT2 or ECHS1 or SLC27A1 or HSD17B4 or BAAT or HADHB or HADH or SLC27A2 or SLC27A3 or AASDH or ACOX1 or ACSF2 or SLC27A4 or ACAA2 or ACSF3 or ACOT4 or ACOT1 or AMACR

30. MAR01070, EC 1.1.1.35, 1.3.3.6, 2.3.1.154, 2.3.1.16, 3.1.2.2, 4.2.1.17, 5.1.99.4, 6.2.1.-
   10,11-epoxy-(4Z,7Z)-hexadecadienoic acid + ATP + CoA + H+ + 2 H2O + NAD+ + O2 -> 8,9-epoxy-(5Z)-tetradecenoic acid + acetyl-CoA + AMP + H2O2 + NADH + PPi  (cytosol)
   Genes: ACAA1 or HSD17B10 or HADHA or ACOX3 or ACOT7 or ACOT8 or ACOT2 or ECHS1 or SLC27A1 or HSD17B4 or BAAT or HADHB or HADH or SLC27A2 or SLC27A3 or AASDH or ACOX1 or ACSF2 or SLC27A4 or ACAA2 or ACSF3 or ACOT4 or ACOT1 or AMACR

31. MAR00955, EC 1.14.14.1
   arachidonate + FADH2 + O2 -> 14,15-EET + FAD + H2O  (cytosol)
   Genes: CYP3A43 or CYP2D6 or CYP3A5 or CYP2C18 or CYP2E1 or CYP2J2 or CYP19A1 or CYP1B1 or CYP2C9 or CYP2C8 or CYP1A1 or CYP1A2 or CYP4B1 or CYP2U1 or CYP3A4 or CYP3A7 or CYP2C19 or CYP2S1 or CYP4F11 or CYP4Z1 or CYP4F12 or CYP4X1 or CYP4F8 or CYP2B6 or CYP2F1 or CYP2A13 or CYP2A7 or CYP2A6 or CYP3A7-CYP3A51P
   Evidence: PMID 8651708 Closed in the default model.

32. MAR00956, EC 1.14.14.1
   arachidonate + FADH2 + O2 -> 14,15-EET + FAD + H2O  (endoplasmic reticulum)
   Genes: CYP3A43 or CYP2D6 or CYP3A5 or CYP2C18 or CYP2E1 or CYP2J2 or CYP19A1 or CYP1B1 or CYP2C9 or CYP2C8 or CYP1A1 or CYP1A2 or CYP4B1 or CYP2U1 or CYP3A4 or CYP3A7 or CYP2C19 or CYP2S1 or CYP4F11 or CYP4Z1 or CYP4F12 or CYP4X1 or CYP4F8 or CYP2B6 or CYP2F1 or CYP2A13 or CYP2A7 or CYP2A6 or CYP3A7-CYP3A51P
   Evidence: PMID 8651708

33. MAR00958, EC 1.13.11.34
   arachidonate + O2 -> 5(S)-HPETE  (cytosol)
   Genes: ALOX5
   Evidence: PMID 3118366, 3164719, 3006030 Closed in the default model.

34. MAR00959, EC 1.13.11.34
   5(S)-HPETE -> H2O + leukotriene A4  (cytosol)
   Genes: ALOX5
   Evidence: PMID 3164719, 3118366, 3006030 Closed in the default model.

35. MAR00960, EC 1.11.1.9
   5(S)-HPETE + 2 GSH -> 5(S)-HETE + GSSG + H2O  (cytosol)
   Genes: GPX7 or PRDX6 or GPX8 or GPX4 or GPX2 or GPX6 or GPX3 or GPX5 or GPX1 Closed in the default model.

36. MAR00961, EC 1.13.11.31
   5(S)-HETE + 2 H+ + O2 -> H2O + leukotriene B4  (cytosol)
   Genes: ALOX12
   Evidence: PMID 1326548, 7929234 Closed in the default model.

37. Carbonyl Reductase (NADPH), EC 1.1.1.184
   leukotriene B4 + NADP+ <-> 5-oxo-12-HETE + H+ + NADPH  (cytosol)
   Genes: CBR1 or CBR3
   Evidence: PMID 1326548, 7929234

38. MAR00979
   5-oxo-12-HETE <-> 5-oxo-6-trans-LTB4  (cytosol)
   Evidence: PMID 1326548, 7929234

39. MAR00980, EC 1.1.1.184
   5,12-DiHETE + NADP+ <-> 5-oxo-12-HETE + H+ + NADPH  (cytosol)
   Genes: DHRS4 or CBR1 or CBR3
   Evidence: PMID 7929234, 1326548

40. Leukotriene-B4 20-Monooxygenase, EC 1.14.13.30
   H+ + leukotriene B4 + NADPH + O2 -> 5,12,20-TriHETE + H2O + NADP+  (cytosol)
   Evidence: PMID 10224163, 2377602, 9837935 Closed in the default model.

41. MAR00969, EC 1.14.13.30
   5(S)-HETE + H+ + NADPH + O2 -> 20-hydroxy-5S-HETE + H2O + NADP+  (cytosol)
   Genes: CYP4F11 or CYP4F22 or CYP4F2 or CYP4F8 or CYP4F3
   Evidence: PMID 7929234, 1326548

42. MAR00971, EC 1.13.11.34
   5(S)-HETE + 2 H+ + O2 -> 5,15-DiHETE + H2O  (cytosol)
   Genes: ALOX5
   Evidence: PMID 1326548, 7929234

43. MAR00973, EC 1.1.1.184
   5(S)-HETE + NADP+ <-> 5-oxo-ETE + H+ + NADPH  (cytosol)
   Genes: DHRS4 or CBR1 or CBR3
   Evidence: PMID 1326548, 7929234

44. MAR00976, EC 1.13.11.31
   5-oxo-ETE + 2 H+ + O2 -> 5-oxo-12-HETE + H2O  (cytosol)
   Genes: ALOX12
   Evidence: PMID 7929234, 1326548 Closed in the default model.

45. Arachidonate 12-Lipoxygenase, EC 1.13.11.31
   2 5-oxo-ETE + O2 -> 2 5-oxo-12-HETE  (cytosol)
   Genes: ALOX12
   Evidence: PMID 1326548, 7929234

46. MAR00963, EC 1.11.1.9
   5(S)-HPETE + 2 GSH -> 5(S)-HETE + GSSG + H2O  (mitochondria)
   Genes: GPX7 or PRDX6 or GPX8 or GPX4 or GPX2 or GPX6 or GPX3 or GPX5 or GPX1

47. MAR00964, EC 1.13.11.31
   5(S)-HETE + 2 H+ + O2 -> H2O + leukotriene B4  (mitochondria)
   Genes: ALOX12
   Evidence: PMID 1326548, 7929234 Closed in the default model.

48. Carbonyl Reductase (NADPH), EC 1.1.1.184
   leukotriene B4 + NADP+ <-> H+ + NADPH + 5-oxo-12-HETE  (mitochondria)
   Genes: DHRS4
   Evidence: PMID 1326548, 7929234

49. Carbonyl Reductase (NADPH), EC 1.1.1.184
   5(S)-HETE + NADP+ <-> H+ + NADPH + 5-oxo-ETE  (mitochondria)
   Genes: DHRS4
   Evidence: PMID 1326548, 7929234

50. Arachidonate 12-Lipoxygenase, EC 1.13.11.31
   O2 + 2 5-oxo-ETE -> 2 5-oxo-12-HETE  (mitochondria)
   Evidence: PMID 1326548, 7929234

51. MAR00967, EC 1.13.11.31
   5(S)-HETE + 2 H+ + O2 -> H2O + leukotriene B4  (endoplasmic reticulum)
   Genes: ALOX12
   Evidence: PMID 1326548, 7929234 Closed in the default model.

52. MAR00981, EC 1.14.13.30
   5,12-DiHETE + H+ + NADPH + O2 -> 5,12,20-TriHETE + H2O + NADP+  (cytosol)
   Genes: CYP4F11 or CYP4F22 or CYP4F2 or CYP4F8 or CYP4F3
   Evidence: PMID 9837935, 2377602, 10224163

53. MAR00983, EC 1.13.11.33
   arachidonate + O2 -> 15(S)-HPETE  (cytosol)
   Genes: ALOX15 or ALOX15B Closed in the default model.

54. MAR00991, EC 1.14.14.1
   15(S)-HPETE <-> 15H-11,12-EETA  (cytosol)
   Genes: CYP3A43 or CYP2D6 or CYP3A5 or CYP2C18 or CYP2E1 or CYP2J2 or CYP19A1 or CYP1B1 or CYP2C9 or CYP2C8 or CYP1A1 or CYP1A2 or CYP4B1 or CYP2U1 or CYP3A4 or CYP3A7 or CYP2C19 or CYP2S1 or CYP4F11 or CYP4Z1 or CYP4F12 or CYP4X1 or CYP4F8 or CYP2B6 or CYP2F1 or CYP2A13 or CYP2A7 or CYP2A6

55. MAR00992, EC 1.14.14.1
   11,12,15-THETA <-> 15H-11,12-EETA + H2O  (cytosol)
   Genes: CYP3A43 or CYP2D6 or CYP3A5 or CYP2C18 or CYP2E1 or CYP2J2 or CYP19A1 or CYP1B1 or CYP2C9 or CYP2C8 or CYP1A1 or CYP1A2 or CYP4B1 or CYP2U1 or CYP3A4 or CYP3A7 or CYP2C19 or CYP2S1 or CYP4F11 or CYP4Z1 or CYP4F12 or CYP4X1 or CYP4F8 or CYP2B6 or CYP2F1 or CYP2A13 or CYP2A7 or CYP2A6

56. MAR00993, EC 1.14.14.1
   11h-14,15-EETA <-> 15(S)-HPETE  (cytosol)
   Genes: CYP3A43 or CYP2D6 or CYP3A5 or CYP2C18 or CYP2E1 or CYP2J2 or CYP19A1 or CYP1B1 or CYP2C9 or CYP2C8 or CYP1A1 or CYP1A2 or CYP4B1 or CYP2U1 or CYP3A4 or CYP3A7 or CYP2C19 or CYP2S1 or CYP4F11 or CYP4Z1 or CYP4F12 or CYP4X1 or CYP4F8 or CYP2B6 or CYP2F1 or CYP2A13 or CYP2A7 or CYP2A6

57. MAR01010, EC 1.13.11.31
   14,15-DiHETE <-> 15(S)-HPETE  (cytosol)
   Genes: ALOX12
   Evidence: PMID 10224163

58. MAR01015, EC 1.13.11.34
   15(S)-HPETE + O2 -> 5,6-epoxytetraene + H2O2  (cytosol)
   Genes: ALOX5
   Evidence: PMID 9870464, 11323741 Closed in the default model.

59. MAR01020, EC 3.3.2.9, 3.3.2.10
   5,6-epoxytetraene + H2O -> lipoxin B4  (cytosol)
   Genes: EPHX2 or EPHX1
   Evidence: PMID 11323741, 9870464 Closed in the default model.

60. MAR01025, EC 3.3.2.9, 3.3.2.10
   5,6-epoxytetraene + H2O -> lipoxin A4  (cytosol)
   Genes: EPHX2 or EPHX1
   Evidence: PMID 9870464, 11323741 Closed in the default model.

61. MAR00985, EC 1.13.11.33
   arachidonate + O2 -> 15(S)-HPETE  (nucleus)
   Genes: ALOX15 or ALOX15B

62. MAR01011, EC 1.13.11.31
   14,15-DiHETE <-> 15(S)-HPETE  (nucleus)
   Genes: ALOX12
   Evidence: PMID 10224163

63. MAR01016, EC 1.13.11.34
   15(S)-HPETE + O2 -> 5,6-epoxytetraene + H2O2  (nucleus)
   Genes: ALOX5
   Evidence: PMID 9870464, 11323741 Closed in the default model.

64. MAR01021, EC 3.3.2.9, 3.3.2.10
   5,6-epoxytetraene + H2O <-> lipoxin B4  (nucleus)
   Genes: EPHX2 or EPHX1
   Evidence: PMID 11323741, 9870464

65. MAR01026, EC 3.3.2.9, 3.3.2.10
   5,6-epoxytetraene + H2O <-> lipoxin A4  (nucleus)
   Genes: EPHX2 or EPHX1
   Evidence: PMID 9870464, 11323741

66. MAR00986, EC 1.13.11.33
   arachidonate + O2 -> 15(S)-HPETE  (endoplasmic reticulum)
   Genes: ALOX15 or ALOX15B

67. MAR01017, EC 1.13.11.34
   15(S)-HPETE + O2 -> 5,6-epoxytetraene + H2O2  (endoplasmic reticulum)
   Genes: ALOX5
   Evidence: PMID 9870464, 11323741

68. MAR01022, EC 3.3.2.9, 3.3.2.10
   5,6-epoxytetraene + H2O <-> lipoxin B4  (endoplasmic reticulum)
   Genes: EPHX2 or EPHX1
   Evidence: PMID 11323741, 9870464

69. MAR01027, EC 3.3.2.9, 3.3.2.10
   5,6-epoxytetraene + H2O <-> lipoxin A4  (endoplasmic reticulum)
   Genes: EPHX2 or EPHX1
   Evidence: PMID 9870464, 11323741

70. MAR00994, EC 1.14.14.1
   11,14,15-THETA <-> 11h-14,15-EETA + H2O  (cytosol)
   Genes: CYP3A43 or CYP2D6 or CYP3A5 or CYP2C18 or CYP2E1 or CYP2J2 or CYP19A1 or CYP1B1 or CYP2C9 or CYP2C8 or CYP1A1 or CYP1A2 or CYP4B1 or CYP2U1 or CYP3A4 or CYP3A7 or CYP2C19 or CYP2S1 or CYP4F11 or CYP4Z1 or CYP4F12 or CYP4X1 or CYP4F8 or CYP2B6 or CYP2F1 or CYP2A13 or CYP2A7 or CYP2A6

71. MAR00995, EC 1.14.99.1
   arachidonate + H+ + NADPH + O2 -> 15(R)-HETE + H2O + NADP+  (cytosol)
   Genes: PTGS2 or PTGS1

72. MAR00998, EC 1.13.11.34
   15(R)-HETE + O2 -> (5S,6S)-epoxy-(15R)-hydroxy-ETE + H2O  (cytosol)
   Genes: ALOX5
   Evidence: PMID 11323741, 11323741, 9870464

73. MAR01002, EC 3.3.2.9, 3.3.2.10
   (5S,6S)-epoxy-(15R)-hydroxy-ETE + H2O <-> 15-epi-lipoxin A4  (cytosol)
   Genes: EPHX2 or EPHX1
   Evidence: PMID 11323741, 9870464, 11323741

74. MAR01006, EC 3.3.2.9, 3.3.2.10
   (5S,6S)-epoxy-(15R)-hydroxy-ETE + H2O <-> 15-epi-lipoxin B4  (cytosol)
   Genes: EPHX2 or EPHX1
   Evidence: PMID 11323741, 11323741, 9870464

75. MAR00997, EC 1.14.99.1
   arachidonate + H+ + NADPH + O2 -> 15(R)-HETE + H2O + NADP+  (endoplasmic reticulum)
   Genes: PTGS2 or PTGS1

76. MAR01000, EC 1.13.11.34
   15(R)-HETE + O2 -> (5S,6S)-epoxy-(15R)-hydroxy-ETE + H2O  (endoplasmic reticulum)
   Genes: ALOX5
   Evidence: PMID 11323741, 11323741, 9870464

77. MAR01004, EC 3.3.2.9, 3.3.2.10
   (5S,6S)-epoxy-(15R)-hydroxy-ETE + H2O <-> 15-epi-lipoxin A4  (endoplasmic reticulum)
   Genes: EPHX2 or EPHX1
   Evidence: PMID 11323741, 9870464, 11323741

78. MAR01008, EC 3.3.2.9, 3.3.2.10
   (5S,6S)-epoxy-(15R)-hydroxy-ETE + H2O <-> 15-epi-lipoxin B4  (endoplasmic reticulum)
   Genes: EPHX2 or EPHX1
   Evidence: PMID 11323741, 11323741, 9870464

79. MAR01013, EC 1.13.11.34
   14,15-DiHETE + 2 H+ + O2 -> H2O + lipoxin B4  (cytosol)
   Genes: ALOX5
   Evidence: PMID 9870464, 11323741 Closed in the default model.

80. MAR01014, EC 1.13.11.34
   14,15-DiHETE + 2 H+ + O2 -> H2O + lipoxin B4  (nucleus)
   Genes: ALOX5
   Evidence: PMID 9870464, 11323741

81. MAR01029, EC 1.13.11.31
   arachidonate + O2 -> 12(S)-HPETE  (cytosol)
   Genes: ALOX12 Closed in the default model.

82. MAR01037, EC 1.13.11.31
   12(S)-HPETE + 2 GSH -> 12(S)-HETE + GSSG + H2O  (cytosol)
   Genes: ALOX12

83. MAR01040
   12(S)-HETE + NADP+ -> 12-oxoETE + H+ + NADPH  (cytosol)

84. MAR01071, EC 1.14.13.30
   12(S)-HETE + H+ + NADPH + O2 -> 12,20-diHETE + H2O + NADP+  (cytosol)
   Genes: CYP4F11 or CYP4F22 or CYP4F2 or CYP4F8 or CYP4F3
   Evidence: PMID 3040745

85. MAR01073, EC 1.13.11.31
   12(S)-HETE + 2 H+ + O2 -> 11,12-dihydroxy-(5E,7E,9E,14Z)-eicosatetraenoate + H2O  (cytosol)
   Genes: ALOX12

86. MAR01074, EC 1.3.1.-
   12(S)-HETE + H+ + NADH <-> 12-hetre + NAD+  (cytosol)
   Genes: PTGR1 or HSD17B12 or TECRL

87. MAR01075, EC 1.13.11.34
   12(S)-HETE + 2 H+ + O2 -> H2O + leukotriene B4  (cytosol)
   Genes: ALOX5
   Evidence: PMID 9837935, 2377602, 10224163 Closed in the default model.

88. MAR01041, EC 5.4.4.-
   12(S)-HPETE <-> hepoxilin B3  (cytosol)

89. MAR01042
   H2O + hepoxilin B3 <-> trioxilin B3  (cytosol)

90. MAR01043, EC 1.11.1.9
   12(S)-HPETE <-> hepoxilin A3  (cytosol)
   Genes: GPX7 or PRDX6 or GPX8 or GPX4 or GPX2 or GPX6 or GPX3 or GPX5 or GPX1
   Evidence: PMID 9837935, 3942774, 2377602, 10224163

91. MAR01050, EC 2.5.1.18
   GSH + hepoxilin A3 <-> hepoxilin A3-c  (cytosol)
   Genes: MGST1 or GSTO2 or GSTP1 or MGST2 or GSTT2 or GSTZ1 or GSTT2B or GSTM1 or GSTM5 or GSTM3 or MGST3 or PTGES or GSTO1 or HPGDS or GSTM4 or GSTA4 or GSTA3 or GSTA5 or GSTK1 or GSTM2 or GSTA1 or GSTA2
   Evidence: PMID 9755286

92. MAR01055, EC 3.3.2.9, 3.3.2.10
   H2O + hepoxilin A3 <-> trioxilin A3  (cytosol)
   Genes: EPHX2 or EPHX1
   Evidence: PMID 3942774

93. MAR01059, EC 1.14.13.30
   H+ + hepoxilin A3 + NADPH + O2 -> 20-OH-hepoxilin A3 + H2O + NADP+  (cytosol)
   Genes: CYP4F11 or CYP4F22 or CYP4F2 or CYP4F8 or CYP4F3
   Evidence: PMID 9837935, 2377602, 10224163

94. MAR01030, EC 1.13.11.31
   arachidonate + O2 -> 12(S)-HPETE  (extracellular)
   Genes: ALOX12 Closed in the default model.

95. MAR01045, EC 1.11.1.9
   12(S)-HPETE <-> hepoxilin A3  (extracellular)
   Genes: GPX7 or PRDX6 or GPX8 or GPX4 or GPX2 or GPX6 or GPX3 or GPX5 or GPX1
   Evidence: PMID 9837935, 3942774, 2377602, 10224163

96. MAR01033, EC 1.13.11.31
   arachidonate + O2 -> 12(S)-HPETE  (endoplasmic reticulum)
   Genes: ALOX12

97. MAR01039, EC 1.13.11.31
   12(S)-HPETE + 2 GSH -> 12(S)-HETE + GSSG + H2O  (endoplasmic reticulum)
   Genes: ALOX12

98. MAR01072, EC 1.14.13.30
   12(S)-HETE + H+ + NADPH + O2 -> 12,20-diHETE + H2O + NADP+  (endoplasmic reticulum)
   Genes: CYP4F11 or CYP4F22 or CYP4F2 or CYP4F8 or CYP4F3
   Evidence: PMID 3040745

99. MAR01077, EC 1.13.11.34
   12(S)-HETE + 2 H+ + O2 -> H2O + leukotriene B4  (endoplasmic reticulum)
   Genes: ALOX5
   Evidence: PMID 9837935, 2377602, 10224163 Closed in the default model.

100. MAR01049, EC 1.11.1.9
   12(S)-HPETE <-> hepoxilin A3  (endoplasmic reticulum)
   Genes: GPX7 or PRDX6 or GPX8 or GPX4 or GPX2 or GPX6 or GPX3 or GPX5 or GPX1
   Evidence: PMID 9837935, 3942774, 2377602, 10224163

101. MAR01057, EC 3.3.2.9, 3.3.2.10
   H2O + hepoxilin A3 <-> trioxilin A3  (endoplasmic reticulum)
   Genes: EPHX2 or EPHX1
   Evidence: PMID 3942774

102. MAR01061, EC 1.14.13.30
   H+ + hepoxilin A3 + NADPH + O2 -> 20-OH-hepoxilin A3 + H2O + NADP+  (endoplasmic reticulum)
   Genes: CYP4F11 or CYP4F22 or CYP4F2 or CYP4F8 or CYP4F3
   Evidence: PMID 9837935, 2377602, 10224163

103. MAR01062, EC 1.13.11.31
   arachidonate + O2 -> 8(S)-HPETE  (cytosol)
   Genes: ALOX12

104. MAR01063, EC 1.13.11.31
   8(S)-HPETE + 2 GSH -> 8(S)-HETE + GSSG + H2O  (cytosol)
   Genes: ALOX12

105. MAR01064, EC 1.13.11.31
   arachidonate + O2 -> (11R)-HPETE  (cytosol)
   Genes: ALOX12

106. MAR03015, EC 3.1.2.2, 3.1.2.22
   arachidonyl-CoA + H2O -> arachidonate + CoA + H+  (peroxisome)
   Genes: ACOT7 or ACOT2 or PPT1 or BAAT or ACOT4 or ACOT1 or ACOT6 or PPT2 or EGFL8
   Evidence: PMID 10092594, 6151837 Closed in the default model.

107. MAR00987, EC 1.13.11.33
   arachidonate + O2 -> 15(S)-HPETE  (peroxisome)
   Genes: ALOX15 or ALOX15B

108. MAR01018, EC 1.13.11.34
   15(S)-HPETE + O2 -> 5,6-epoxytetraene + H2O2  (peroxisome)
   Genes: ALOX5
   Evidence: PMID 9870464, 11323741

109. MAR01023, EC 3.3.2.9, 3.3.2.10
   5,6-epoxytetraene + H2O <-> lipoxin B4  (peroxisome)
   Genes: EPHX2 or EPHX1
   Evidence: PMID 11323741, 9870464

110. MAR01028, EC 3.3.2.9, 3.3.2.10
   5,6-epoxytetraene + H2O <-> lipoxin A4  (peroxisome)
   Genes: EPHX2 or EPHX1
   Evidence: PMID 9870464, 11323741

111. MAR00996, EC 1.14.99.1
   arachidonate + H+ + NADPH + O2 -> 15(R)-HETE + H2O + NADP+  (peroxisome)
   Genes: PTGS2 or PTGS1

112. MAR00999, EC 1.13.11.34
   15(R)-HETE + O2 -> (5S,6S)-epoxy-(15R)-hydroxy-ETE + H2O  (peroxisome)
   Genes: ALOX5
   Evidence: PMID 11323741, 11323741, 9870464

113. MAR01003, EC 3.3.2.9, 3.3.2.10
   (5S,6S)-epoxy-(15R)-hydroxy-ETE + H2O <-> 15-epi-lipoxin A4  (peroxisome)
   Genes: EPHX2 or EPHX1
   Evidence: PMID 11323741, 9870464, 11323741

114. MAR01007, EC 3.3.2.9, 3.3.2.10
   (5S,6S)-epoxy-(15R)-hydroxy-ETE + H2O <-> 15-epi-lipoxin B4  (peroxisome)
   Genes: EPHX2 or EPHX1
   Evidence: PMID 11323741, 11323741, 9870464

115. MAR01034, EC 1.13.11.31
   arachidonate + O2 -> 12(S)-HPETE  (peroxisome)
   Genes: ALOX12

116. MAR01048, EC 1.11.1.9
   12(S)-HPETE <-> hepoxilin A3  (peroxisome)
   Genes: GPX7 or PRDX6 or GPX8 or GPX4 or GPX2 or GPX6 or GPX3 or GPX5 or GPX1
   Evidence: PMID 9837935, 3942774, 2377602, 10224163

117. MAR01054, EC 2.5.1.18
   GSH + hepoxilin A3 <-> hepoxilin A3-c  (peroxisome)
   Genes: MGST1 or GSTO2 or GSTP1 or MGST2 or GSTT2 or GSTZ1 or GSTT2B or GSTM1 or GSTM5 or GSTM3 or MGST3 or PTGES or GSTO1 or HPGDS or GSTM4 or GSTA4 or GSTA3 or GSTA5 or GSTK1 or GSTM2 or GSTA1 or GSTA2
   Evidence: PMID 9755286

118. MAR01058, EC 3.3.2.9, 3.3.2.10
   H2O + hepoxilin A3 <-> trioxilin A3  (peroxisome)
   Genes: EPHX2 or EPHX1
   Evidence: PMID 3942774

Subsystem: Arachidonic acid metabolism